Organism: Homo sapiens
Category: Metabolic

## Description
A triglyceride (TG, triacylglycerol, TAG, or triacylglyceride) is an ester derived from glycerol and three fatty acids. Triglycerides are the main constituents of body fat in humans and other animals, as well as vegetable fat. They are also present in the blood to enable the bidirectional transference of adipose fat and blood glucose from the liver, and are a major component of human skin oils. (Wikipedia) De novo biosynthesis of triglycerides is also known as the phosphatidic acid pathway, and it is mainly associated with the liver and adipose tissue. All membrane-localized enzymes are coloured dark green in the image. First, dihydroxyacetone phosphate (or glycerone phosphate) from glycolysis is used by the cytosolic enzyme glycerol-3-phosphate dehydrogenase [NAD(+)] to synthesize sn-glycerol 3-phosphate. Second, the mitochondrial outer membrane enzyme glycerol-3-phosphate acyltransferase esterifies an acyl-group to the sn-1 position of sn-glycerol 3-phosphate to form 1-acyl-sn-glycerol 3-phosphate (lysophosphatidic acid or LPA). The next three steps are localized to the endoplasmic reticulum membrane. The enzyme 1-acyl-sn-glycerol-3-phosphate acyltransferase converts LPA into phosphatidic acid (1,2-diacyl-sn-glycerol 3-phosphate) by esterifying an acyl-group to the sn-2 position of the glycerol backbone. Next, magnesium-dependent phosphatidate phosphatase catalyzes the conversion of phosphatidic acid into diacylglycerol. Last, the enzyme diacylglycerol O-acyltransferase synthesizes triacylglycerol from diacylglycerol and a fatty acyl-CoA.

## Reactions
1. NADH + Dihydroxyacetone phosphate + Hydrogen Ion => NAD + Glycerol 3-phosphate; enzyme: Glycerol-3-phosphate dehydrogenase [NAD(+)], cytoplasmic (GPD1)
2. Glycerol 3-phosphate + Erucoyl-CoA => Coenzyme A + LPA(22:1(13Z)/0:0); enzyme: Glycerol-3-phosphate acyltransferase 1, mitochondrial (GPAM)
3. LPA(22:1(13Z)/0:0) + Palmitoleyl-CoA => Coenzyme A + PA(22:1(13Z)/16:1(9Z)); enzyme: 1-acyl-sn-glycerol-3-phosphate acyltransferase alpha (AGPAT1)
4. Water + PA(22:1(13Z)/16:1(9Z)) => DG(22:1(13Z)/16:1(9Z)/0:0) + Phosphate; enzyme: Phosphatidate phosphatase LPIN1 (LPIN1)
5. Osbondoyl-CoA + DG(22:1(13Z)/16:1(9Z)/0:0) => Coenzyme A + TG(22:1(13Z)/16:1(9Z)/22:5(4Z,7Z,10Z,13Z,16Z)); enzyme: Diacylglycerol O-acyltransferase 1 (DGAT1)

## Linked pathways
Glycolysis via Dihydroxyacetone phosphate

## Proteins
Glycerol-3-phosphate acyltransferase 1, mitochondrial (GPAM, Q9HCL2); Glycerol-3-phosphate dehydrogenase [NAD(+)], cytoplasmic (GPD1, P21695); 1-acyl-sn-glycerol-3-phosphate acyltransferase alpha (AGPAT1, Q99943); Diacylglycerol O-acyltransferase 1 (DGAT1, O75907); Phosphatidate phosphatase LPIN1 (LPIN1, Q14693)

## Metabolites
Coenzyme A; DG(22:1(13Z)/16:1(9Z)/0:0); Dihydroxyacetone phosphate; Erucoyl-CoA; Glycerol 3-phosphate; Hydrogen Ion; LPA(22:1(13Z)/0:0); NAD; NADH; Osbondoyl-CoA; PA(22:1(13Z)/16:1(9Z)); Palmitoleyl-CoA; Phosphate; TG(22:1(13Z)/16:1(9Z)/22:5(4Z,7Z,10Z,13Z,16Z)); Water

## References
PMID 18238778, PMID 21873652, PMID 16214399, PMID 8944226, PMID 24549054, PMID 7772607, PMID 14702039, PMID 17974005

Pathway: De Novo Triacylglycerol Biosynthesis TG(22:1(13Z)/16:1(9Z)/22:5(4Z,7Z,10Z,13Z,16Z)) (SMP0023518, PW024393)